Lactobacillus salivarius strain CICC 23174 (Tjmoutinho/Lactobacillus): Geraniol degradation
Organism: Ligilactobacillus salivarius
5 reactions and 3 genes.
The model file names no subsystems; reactions are grouped by the subsystem or pathway that their identifiers have in BiGG, VMH, KEGG or MetaCyc, so a group may be only a fragment of its pathway.

- H2O + NAD + Geranial ⇌ NADH + 2 H+ + Geranic acid in the cytosol. rxn07875 (EC 1.2.1.-, 1.2.1.86), encoded by 1624__SBML_DOT'SBML_DOT__peg_._186.
- 3-Hydroxy-3-(4-methylpent-3-en-1-yl)glutaryl-CoA ⇌ Acetate + 7-Methyl-3-oxo-6-octenoyl-CoA in the cytosol. 3-hydroxy-3-(4-methylpent-3-en-1-yl)glutaryl-CoA acetate-lyase (7-methyl-3-oxooct-6-enoyl-CoA-forming) (EC 4.1.3.26, 4.1.3.4), encoded by 1624__SBML_DOT'SBML_DOT__peg_._1723.
- H2O + NAD + (R)-(+)-Citronellal ⇌ NADH + 2 H+ + Citronellate in the cytosol. rxn07876 (EC 1.2.1.-), encoded by 1624__SBML_DOT'SBML_DOT__peg_._186.
- H2O + NAD + (S)-(-)-Citronellal ⇌ NADH + 2 H+ + Citronellate in the cytosol. rxn07885 (EC 1.2.1.-), encoded by 1624__SBML_DOT'SBML_DOT__peg_._186.
- NAD + 3-Hydroxy-5-methylhex-4-enoyl-CoA ⇌ NADH + H+ + 5-Methyl-3-oxo-4-hexenoyl-CoA in the cytosol. 3-hydroxy-5-methylhex-4-enoyl-CoA:NAD+ oxidoreductase (EC 1.1.1.35), encoded by 1624__SBML_DOT'SBML_DOT__peg_._296.

Genes: 1624__SBML_DOT'SBML_DOT__peg_._186, 1624__SBML_DOT'SBML_DOT__peg_._1723, 1624__SBML_DOT'SBML_DOT__peg_._296